Nucleotide metabolism - Roseovarius mucosus
KEGG pathway rmm01232
Organism: Roseovarius mucosus (Prokaryotes > Bacteria > Alphaproteobacteria > Roseovarius)
Derived from the reference map by orthology, which does not show that the pathway is active here.
Only part of this genome's gene assignments is listed here.
Class: Pathway map

[Guanine ribonucleotide biosynthesis, IMP => GDP,GTP (module M00050, complete in this genome)]
1) IMP => Xanthosine 5'-phosphate. IMP + NAD+ + H2O <=> Xanthosine 5'-phosphate + NADH + H+ (R01130, EC 1.1.1.205). Catalysed by IMP dehydrogenase: guaB (ROSMUCSMR3_00263).
2) Xanthosine 5'-phosphate => GMP. ATP + Xanthosine 5'-phosphate + Ammonia <=> AMP + Diphosphate + GMP (R01230, EC 6.3.5.2). Catalysed by GMP synthase (glutamine-hydrolysing): guaA (ROSMUCSMR3_03990). Alternatively: ATP + Xanthosine 5'-phosphate + L-Glutamine + H2O <=> AMP + Diphosphate + GMP + L-Glutamate (R01231, EC 6.3.5.2). Catalysed by GMP synthase (glutamine-hydrolysing): guaA.
3) GMP <=> GDP. ATP + GMP <=> ADP + GDP (R00332, EC 2.7.4.8). Catalysed by guanylate kinase: gmk (ROSMUCSMR3_00135).
4) GDP <=> GTP. ATP + GDP <=> ADP + GTP (R00330, EC 2.7.4.6). Catalysed by nucleoside-diphosphate kinase: ndk (ROSMUCSMR3_03451).

[Pyrimidine ribonucleotide biosynthesis, UMP => UDP/UTP,CDP/CTP (module M00052, complete in this genome)]
1) UMP <=> UDP. ATP + UMP <=> ADP + UDP (R00158, EC 2.7.4.22). Catalysed by uridylate kinase: pyrH (ROSMUCSMR3_00971).
2) UDP <=> UTP. ATP + UDP <=> ADP + UTP (R00156, EC 2.7.4.6). Catalysed by nucleoside-diphosphate kinase: ndk.
3) UTP => CTP. ATP + UTP + Ammonia <=> ADP + Orthophosphate + CTP (R00571, EC 6.3.4.2). Catalysed by CTP synthase: pyrG (ROSMUCSMR3_00203). Alternatively: ATP + UTP + L-Glutamine + H2O <=> ADP + Orthophosphate + CTP + L-Glutamate (R00573, EC 6.3.4.2). Catalysed by CTP synthase: pyrG.
4) CTP <=> CDP. ATP + CDP <=> ADP + CTP (R00570, EC 2.7.4.6). Catalysed by nucleoside-diphosphate kinase: ndk.

[Adenine ribonucleotide degradation, AMP => Urate (module M00958, complete in this genome)]
1) AMP => IMP. Reaction R00181.
2) IMP => Inosine. IMP + H2O <=> Inosine + Orthophosphate (R01126, EC 3.1.3.5). Catalysed by 5'/3'-nucleotidase: surE (ROSMUCSMR3_00168).
3) From the substrate of step 1: AMP => Adenosine. AMP + H2O <=> Adenosine + Orthophosphate (R00183, EC 3.1.3.5). Catalysed by 5'/3'-nucleotidase: surE.
4) Adenosine => Inosine. Adenosine + H2O <=> Inosine + Ammonia (R01560, EC 3.5.4.4). Catalysed by purine-nucleoside/S-methyl-5'-thioadenosine phosphorylase / adenosine deaminase: yfiH (ROSMUCSMR3_02664).
5) Inosine <=> Hypoxanthine. Inosine + Orthophosphate <=> Hypoxanthine + alpha-D-Ribose 1-phosphate (R01863, EC 2.4.2.1). Catalysed by purine-nucleoside/S-methyl-5'-thioadenosine phosphorylase / adenosine deaminase: yfiH.
6) Hypoxanthine => Xanthine. Hypoxanthine + NAD+ + H2O <=> Xanthine + NADH + H+ (R01768, EC 1.17.1.4). Catalysed by xanthine dehydrogenase small subunit: hcrC (ROSMUCSMR3_02540); xanthine dehydrogenase large subunit: xdhA (ROSMUCSMR3_02539).
7) Xanthine => Urate. Xanthine + NAD+ + H2O <=> Urate + NADH + H+ (R02103, EC 1.17.1.4). Catalysed by xanthine dehydrogenase small subunit: hcrC; xanthine dehydrogenase large subunit: xdhA.

[Adenine ribonucleotide biosynthesis, IMP => ADP,ATP (module M00049, complete in this genome)]
1) IMP => N6-(1,2-Dicarboxyethyl)-AMP. GTP + IMP + L-Aspartate <=> GDP + Orthophosphate + N6-(1,2-Dicarboxyethyl)-AMP (R01135, EC 6.3.4.4). Catalysed by adenylosuccinate synthase: purA (ROSMUCSMR3_00201).
2) N6-(1,2-Dicarboxyethyl)-AMP => AMP. N6-(1,2-Dicarboxyethyl)-AMP <=> Fumarate + AMP (R01083, EC 4.3.2.2). Catalysed by adenylosuccinate lyase: purB (ROSMUCSMR3_00647).
3) AMP <=> ADP. ATP + AMP <=> 2 ADP (R00127, EC 2.7.4.3). Catalysed by adenylate kinase: adk (ROSMUCSMR3_01968).
4) ADP <=> ATP. ATP + NDP <=> ADP + Nucleoside triphosphate (R00331, EC 2.7.4.6). Catalysed by nucleoside-diphosphate kinase: ndk.

[Guanine ribonucleotide degradation, GMP => Urate (module M00959, complete in this genome)]
1) GMP => Guanosine. GMP + H2O <=> Guanosine + Orthophosphate (R01227, EC 3.1.3.5). Catalysed by 5'/3'-nucleotidase: surE.
2) Guanosine <=> Guanine. Guanosine + Orthophosphate <=> Guanine + alpha-D-Ribose 1-phosphate (R02147, EC 2.4.2.1). Catalysed by purine-nucleoside/S-methyl-5'-thioadenosine phosphorylase / adenosine deaminase: yfiH.
3) Guanine => Xanthine. Guanine + H2O <=> Xanthine + Ammonia (R01676, EC 3.5.4.3). Catalysed by guanine deaminase: guaD (ROSMUCSMR3_03824).
4) Xanthine => Urate. Reaction R02103 (hcrC, xdhA), as in step 7 of module M00958.

[Pyrimidine deoxyribonucleotide biosynthesis, UDP => dTTP (module M00938, partly present)]
1) UDP <=> dUDP. Reaction R02018.
2) dUDP <=> dUTP. ATP + dUDP <=> ADP + dUTP (R02331, EC 2.7.4.6). Catalysed by nucleoside-diphosphate kinase: ndk.
3) dUTP => dUMP. dUTP + H2O <=> dUMP + Diphosphate (R02100, EC 3.6.1.23). Catalysed by dUTP diphosphatase: dut (ROSMUCSMR3_01240).
4) dUMP => dTMP. 5,10-Methylenetetrahydrofolate + dUMP + NADPH + H+ <=> Tetrahydrofolate + dTMP + NADP+ (R06613, EC 2.1.1.148). Catalysed by thymidylate synthase (FAD): thyX (ROSMUCSMR3_00565).
5) dTMP => dTDP. ATP + dTMP <=> ADP + dTDP (R02094, EC 2.7.4.9). Catalysed by dTMP kinase: tmk (ROSMUCSMR3_03418).
6) dTDP <=> dTTP. ATP + dTDP <=> ADP + dTTP (R02093, EC 2.7.4.6). Catalysed by nucleoside-diphosphate kinase: ndk.

[Deoxyribonucleotide biosynthesis, ADP/GDP/CDP/UDP => dATP/dGTP/dCTP/dUTP (module M00053, partly present)]
1) ADP => dADP. Reaction R02017.
2) dADP <=> dATP. ATP + dADP <=> ADP + dATP (R01137, EC 2.7.4.6). Catalysed by nucleoside-diphosphate kinase: ndk.
3) New starting compound: GDP => dGDP. Reaction R02019.
4) dGDP <=> dGTP. ATP + dGDP <=> ADP + dGTP (R01857, EC 2.7.4.6). Catalysed by nucleoside-diphosphate kinase: ndk.
5) New starting compound: CDP => dCDP. Reaction R02024.
6) dCDP <=> dCTP. ATP + dCDP <=> ADP + dCTP (R02326, EC 2.7.4.6). Catalysed by nucleoside-diphosphate kinase: ndk.
7) New starting compound: UDP <=> dUDP. Reaction R02018.
8) dUDP <=> dUTP. Reaction R02331 (ndk), as in step 2 of module M00938.

[Further reactions]
  AMP => Adenine. AMP + H2O <=> Adenine + D-Ribose 5-phosphate (R00182, EC 3.2.2.4). Catalysed by AMP nucleosidase: amn (ROSMUCSMR3_02406).
  Adenine <=> AMP. AMP + Diphosphate <=> Adenine + 5-Phospho-alpha-D-ribose 1-diphosphate (R00190, EC 2.4.2.7). Catalysed by adenine phosphoribosyltransferase: apt (ROSMUCSMR3_03863).
  Adenine => Hypoxanthine. Adenine + H2O <=> Hypoxanthine + Ammonia (R01244, EC 3.5.4.2). Catalysed by adenine deaminase: ade (ROSMUCSMR3_01682).
  Hypoxanthine => IMP. IMP + Diphosphate <=> Hypoxanthine + 5-Phospho-alpha-D-ribose 1-diphosphate (R01132, EC 2.4.2.8). Catalysed by hypoxanthine phosphoribosyltransferase: hpt (ROSMUCSMR3_00183).
  dGTP => Deoxyguanosine. dGTP + H2O <=> Deoxyguanosine + Triphosphate (R01856, EC 3.1.5.1). Catalysed by dGTPase: dgt (ROSMUCSMR3_00311).
  dGMP => Deoxyguanosine. dGMP + H2O <=> Deoxyguanosine + Orthophosphate (R01968, EC 3.1.3.5). Catalysed by 5'/3'-nucleotidase: surE.
  Guanine => GMP. GMP + Diphosphate <=> Guanine + 5-Phospho-alpha-D-ribose 1-diphosphate (R01229, EC 2.4.2.22, 2.4.2.8). Catalysed by hypoxanthine phosphoribosyltransferase: hpt; xanthine phosphoribosyltransferase: gpt (ROSMUCSMR3_03840).
  dGMP <=> dGDP. ATP + dGMP <=> ADP + dGDP (R02090, EC 2.7.4.8). Catalysed by guanylate kinase: gmk.
  Uracil => UMP. UMP + Diphosphate <=> Uracil + 5-Phospho-alpha-D-ribose 1-diphosphate (R00966, EC 2.4.2.9). Catalysed by uracil phosphoribosyltransferase: upp (ROSMUCSMR3_03808).
  UMP => Uridine. UMP + H2O <=> Uridine + Orthophosphate (R00963, EC 3.1.3.5). Catalysed by 5'/3'-nucleotidase: surE.
  CMP => Cytidine. CMP + H2O <=> Cytidine + Orthophosphate (R00511, EC 3.1.3.5). Catalysed by 5'/3'-nucleotidase: surE.
  CMP <=> CDP. ATP + CMP <=> ADP + CDP (R00512, EC 2.7.4.25). Catalysed by CMP/dCMP kinase: cmk (ROSMUCSMR3_02466).
  dUMP => dUDP. ATP + dUMP <=> ADP + dUDP (R02098, EC 2.7.4.9). Catalysed by dTMP kinase: tmk.
  dUMP => Deoxyuridine. dUMP + H2O <=> Deoxyuridine + Orthophosphate (R02102, EC 3.1.3.5). Catalysed by 5'/3'-nucleotidase: surE.
  dCMP => Deoxycytidine. dCMP + H2O <=> Deoxycytidine + Orthophosphate (R01664, EC 3.1.3.5). Catalysed by 5'/3'-nucleotidase: surE.
  dCMP <=> dCDP. ATP + dCMP <=> ADP + dCDP (R01665, EC 2.7.4.25). Catalysed by CMP/dCMP kinase: cmk.
  dTMP => Thymidine. dTMP + H2O <=> Thymidine + Orthophosphate (R01569, EC 3.1.3.5). Catalysed by 5'/3'-nucleotidase: surE.
  Thymidine <=> Thymine. Thymidine + Orthophosphate <=> Thymine + 2-Deoxy-D-ribose 1-phosphate (R01570, EC 2.4.2.4). Catalysed by thymidine phosphorylase: deoA (ROSMUCSMR3_04186).
  dTTP => dTMP. dTTP + H2O <=> dTMP + Diphosphate (R11323, EC 3.6.1.9). Catalysed by nucleoside triphosphate diphosphatase: mazG (ROSMUCSMR3_00685).
  Adenosine <=> Adenine. Adenosine + Orthophosphate <=> Adenine + alpha-D-Ribose 1-phosphate (R01561, EC 2.4.2.1). Catalysed by purine-nucleoside/S-methyl-5'-thioadenosine phosphorylase / adenosine deaminase: yfiH.
  Xanthine => Xanthosine 5'-phosphate. Xanthosine 5'-phosphate + Diphosphate <=> Xanthine + 5-Phospho-alpha-D-ribose 1-diphosphate (R02142, EC 2.4.2.22, 2.4.2.8). Catalysed by hypoxanthine phosphoribosyltransferase: hpt; xanthine phosphoribosyltransferase: gpt.
  Xanthosine 5'-phosphate => Xanthosine. Xanthosine 5'-phosphate + H2O <=> Xanthosine + Orthophosphate (R02719, EC 3.1.3.5). Catalysed by 5'/3'-nucleotidase: surE.
  ATP => AMP. ATP + H2O <=> AMP + Diphosphate (R00087, EC 3.6.1.9). Catalysed by nucleoside triphosphate diphosphatase: mazG.
  GTP => GMP. GTP + H2O <=> GMP + Diphosphate (R00426, EC 3.6.1.9). Catalysed by nucleoside triphosphate diphosphatase: mazG.
  UTP => UMP. UTP + H2O <=> UMP + Diphosphate (R00662, EC 3.6.1.9). Catalysed by nucleoside triphosphate diphosphatase: mazG.
  CTP => CMP. CTP + H2O <=> CMP + Diphosphate (R00515, EC 3.6.1.9). Catalysed by nucleoside triphosphate diphosphatase: mazG.
  dIDP <=> dITP. ATP + dIDP <=> ADP + dITP (R03530, EC 2.7.4.6). Catalysed by nucleoside-diphosphate kinase: ndk.
  2'-Deoxyinosine 5'-phosphate => Deoxyinosine. 2'-Deoxyinosine 5'-phosphate + H2O <=> Deoxyinosine + Orthophosphate (R12958, EC 3.1.3.5). Catalysed by 5'/3'-nucleotidase: surE.
  IDP <=> ITP. ATP + IDP <=> ADP + ITP (R00722, EC 2.7.4.6). Catalysed by nucleoside-diphosphate kinase: ndk.
  dAMP <=> dADP. ATP + dAMP <=> ADP + dADP (R01547, EC 2.7.4.3). Catalysed by adenylate kinase: adk.
  dAMP => Deoxyadenosine. dAMP + H2O <=> Deoxyadenosine + Orthophosphate (R02088, EC 3.1.3.5). Catalysed by 5'/3'-nucleotidase: surE.

[Modules complete in this genome]
  Adenine ribonucleotide biosynthesis, IMP => ADP,ATP (M00049)
  Guanine ribonucleotide biosynthesis, IMP => GDP,GTP (M00050)
  Pyrimidine ribonucleotide biosynthesis, UMP => UDP/UTP,CDP/CTP (M00052)
  Guanine ribonucleotide degradation, GMP => Urate (M00959)
  Adenine ribonucleotide degradation, AMP => Urate (M00958)
